Pathway: Degradation of aromatic compounds - Lysobacter auxotrophicus
KEGG pathway laux01220
Organism: Lysobacter auxotrophicus (Prokaryotes > Bacteria > other Gammaproteobacteria > Lysobacter)
Derived from the reference map by orthology, which does not show that the pathway is active here.
Class: Pathway map

Microorganisms are known to be capable of degrading diverse chemical substances including man-made chemicals in the environment that are mostly aromatic compounds. This diagram illustrates combination patterns of reaction modules for biodegradation of aromatic compounds, consisting of three main types of ring dihydroxylation modules, followed by meta- or ortho-cleavage modules, together with an optional preprocessing module for converting methyl group to carboxyl group on the aromatic ring.

Reactions:
  2-Hydroxymuconate semialdehyde => 2-Hydroxymuconate. 2-Hydroxymuconate semialdehyde + NAD+ + H2O <=> 2-Hydroxymuconate + NADH + H+ (R02762, EC 1.2.1.85). Catalysed by aminomuconate-semialdehyde/2-hydroxymuconate-6-semialdehyde dehydrogenase: LA521A_22220.
  2-Hydroxy-2,4-pentadienoate => 4-Hydroxy-2-oxopentanoate. 2-Hydroxy-2,4-pentadienoate + H2O <=> 4-Hydroxy-2-oxopentanoate (R02601, EC 4.2.1.80). Catalysed by 2-keto-4-pentenoate hydratase: LA521A_04220.
  2-Hydroxy-5-methyl-cis,cis-muconic semialdehyde => 2-Hydroxy-5-methyl-cis,cis-muconate. 2-Hydroxy-5-methyl-cis,cis-muconic semialdehyde + NAD+ + H2O <=> 2-Hydroxy-5-methyl-cis,cis-muconate + NADH + H+ (R05353, EC 1.2.1.85). Catalysed by aminomuconate-semialdehyde/2-hydroxymuconate-6-semialdehyde dehydrogenase: LA521A_22220.
  trans-Cinnamate => cis-3-(3-Carboxyethenyl)-3,5-cyclohexadiene-1,2-diol. trans-Cinnamate + Oxygen + NADH + H+ <=> cis-3-(3-Carboxyethenyl)-3,5-cyclohexadiene-1,2-diol + NAD+ (R06783, EC 1.14.12.19). Catalysed by 3-phenylpropionate/trans-cinnamate dioxygenase ferredoxin component: LA521A_28500.
  5-Carboxymethyl-2-hydroxymuconate <=> 5-Carboxy-2-oxohept-3-enedioate (R04379, EC 5.3.3.10). Catalysed by 5-carboxymethyl-2-hydroxymuconate isomerase: LA521A_22270.
  epsilon-Caprolactone => 6-Hydroxyhexanoic acid. epsilon-Caprolactone + H2O <=> 6-Hydroxyhexanoic acid (R03751, EC 3.1.1.17). Catalysed by gluconolactonase: LA521A_05280.
  Phenylpropanoate => cis-3-(Carboxy-ethyl)-3,5-cyclo-hexadiene-1,2-diol. Phenylpropanoate + Oxygen + NADH + H+ <=> cis-3-(Carboxy-ethyl)-3,5-cyclo-hexadiene-1,2-diol + NAD+ (R06782, EC 1.14.12.19). Catalysed by 3-phenylpropionate/trans-cinnamate dioxygenase ferredoxin component: LA521A_28500.
  1-Hydroxymethylnaphthalene => 1-Naphthaldehyde. 1-Hydroxymethylnaphthalene + NAD+ <=> 1-Naphthaldehyde + NADH + H+ (R06917, EC 1.1.1.1). Catalysed by S-(hydroxymethyl)glutathione dehydrogenase / alcohol dehydrogenase: LA521A_35040.
  (2-Naphthyl)methanol => 2-Naphthaldehyde. (2-Naphthyl)methanol + NAD+ <=> 2-Naphthaldehyde + NADH + H+ (R06927, EC 1.1.1.1). Catalysed by S-(hydroxymethyl)glutathione dehydrogenase / alcohol dehydrogenase: LA521A_35040.
